220927.3 (emmamglass/ProbioticsAndWomensHealth): Lysine biosynthesis
Organism: Mycobacterium saskatchewanense
11 reactions and 27 genes.
The model file names no subsystems; reactions are grouped by the subsystem or pathway that their identifiers have in BiGG, VMH, KEGG or MetaCyc, so a group may be only a fragment of its pathway.
Identifiers like hdf:AArcSl_0423 are KEGG genes, often of other species, which seem to stand in for this genome's matching genes.

1. N-Succinyl-LL-2,6-diaminoheptanedioate amidohydrolase (rxn01973_c), EC 3.5.1.18
   N-Succinyl-L-2,6-diaminopimelate + H2O <-> LL-2,6-Diaminopimelate + Succinate  (cytosol)
   Genes: hdf:AArcSl_0423 or mid:MIP_01997 or smn:SMA_1759

2. DAPE (rxn27789_c), EC 5.1.1.7
   LL-2,6-Diaminopimelate <-> meso-2,6-Diaminopimelate  (cytosol)
   Genes: mav:MAV_3619

3. DAP-decarboxylase (rxn27788_c), EC 4.1.1.20
   meso-2,6-Diaminopimelate + H+ -> L-Lysine + CO2  (cytosol)
   Genes: alo:CRK58265 or mpa:MAP_2469c or mfj:MFLOJ_46770 or odi:ODI_R2449 or mfj:MFLOJ_38450

4. N6-(L-1,3-Dicarboxypropyl)-L-Lysine:Nad+ Oxidoreductase (L-Lysine-Forming) (rxn00510_c), EC 1.5.1.7
   Saccharopine + H2O + NAD <-> NADH + 2-Oxoglutarate + L-Lysine + H+  (cytosol)
   Genes: msm:MSMEG_4632

5. 2-Aminoadipic Aminotransferase (rxn17384_c), EC 2.6.1.39
   2-Oxoglutarate + L-2-Aminoadipate <-> 2-Oxoadipate + L-Glutamate  (cytosol)
   Genes: svu:B1H20_11465 or mas:Mahau_2250 or sus:Acid_0291

6. N-Succinyl-L-2,6-Diaminoheptanedioate:2-Oxoglutarate Amino-Transferase (rxn03087_c), EC 2.6.1.17
   2-Oxoglutarate + N-Succinyl-L-2,6-diaminopimelate <-> L-Glutamate + N-Succinyl-L-2-amino-6-oxopimelate  (cytosol)
   Genes: mid:MIP_04345 or crd:CRES_0728 or mshg:MSG_04214

7. Succinyl-Coa:2,3,4,5-Tetrahydropyridine-2,6-Dicarboxylate N-Succinyltransferase (rxn03031_c), EC 2.3.1.117
   H2O + Succinyl-CoA + tetrahydrodipicolinate <-> N-Succinyl-L-2-amino-6-oxopimelate + CoA  (cytosol)
   Genes: slau:SLA_1436 or mmi:MMAR_4236

8. Udp-N-Acetylmuramoyl-L-Alanyl-D-Glutamate:(L)-Meso-2,6-Diaminoheptanedioate Gamma-Ligase (Adp-Forming) (rxn02011_c), EC 6.3.2.13
   UDP-N-acetylmuramoyl-L-alanyl-D-glutamate + ATP + meso-2,6-Diaminopimelate -> UDP-N-acetylmuramoyl-L-alanyl-D-gamma-glutamyl-meso-2-6-diaminopimelate + ADP + Phosphate + H+  (cytosol)
   Genes: myo:OEM_20900

9. UDP-N-acetylmuramoyl-L-alanyl-D-glutamyl-meso-2,6-diaminopimeloyl-D-alanyl-D-alanine synthetase (rxn13914_c), EC 6.3.2.10, 6.3.2.15
   Ala-Ala + UDP-N-acetylmuramoyl-L-alanyl-D-gamma-glutamyl-meso-2-6-diaminopimelate + ATP <-> ADP + Phosphate + H+ + UDP-N-acetylmuramoyl-L-alanyl-D-glutamyl-6-carboxy-L-lysyl-D-alanyl- D-alanine  (cytosol)
   Genes: net:Neut_0908 or mav:MAV_2332 or nwr:E3U44_02045 or halk:CUU95_12670 or hmo:HM1_1592

10. (S)-2,3,4,5-tetrahydropyridine-2,6-dicarboxylate:NAD(P)+ oxidoreductase (rxn27816_c), EC 1.3.1.26
   tetrahydrodipicolinate + NAD <-> Dihydrodipicolinate + NADH + H+  (cytosol)
   Genes: mli:MULP_02107 or mpa:MAP_2878c or msao:MYCSP_03185

11. (S)-2,3,4,5-tetrahydropyridine-2,6-dicarboxylate:NAD(P)+ oxidoreductase (rxn27815_c), EC 1.3.1.26
   NADP + tetrahydrodipicolinate <-> NADPH + H+ + Dihydrodipicolinate  (cytosol)
   Genes: mli:MULP_02107 or mpa:MAP_2878c or msao:MYCSP_03185

Genes: svu:B1H20_11465, mas:Mahau_2250, sus:Acid_0291, hdf:AArcSl_0423, mid:MIP_01997, smn:SMA_1759, alo:CRK58265, mpa:MAP_2469c, mfj:MFLOJ_46770, odi:ODI_R2449, mfj:MFLOJ_38450, mli:MULP_02107, mpa:MAP_2878c, msao:MYCSP_03185, slau:SLA_1436, mmi:MMAR_4236, net:Neut_0908, mav:MAV_2332, nwr:E3U44_02045, halk:CUU95_12670, hmo:HM1_1592, mid:MIP_04345, crd:CRES_0728, mshg:MSG_04214, myo:OEM_20900, mav:MAV_3619, msm:MSMEG_4632